A KEGG organism pathway
Organism: Acidobacterium capsulatum (Prokaryotes > Bacteria > Acidobacteriota > Acidobacterium)
Genes are placed on KEGG's reference pathway by orthology. The organism may not use every step.

## Reactions
  Phenol => 4-Hydroxybenzoate. 4-Hydroxybenzoate <=> Phenol + CO2 (R01238, EC 4.1.1.61). Catalysed by flavin prenyltransferase: ubiX (ACP_2462).
  epsilon-Caprolactone => 6-Hydroxyhexanoic acid. epsilon-Caprolactone + H2O <=> 6-Hydroxyhexanoic acid (R03751, EC 3.1.1.17). Catalysed by gluconolactonase: gnl (ACP_0195).
  1-Hydroxymethylnaphthalene => 1-Naphthaldehyde. 1-Hydroxymethylnaphthalene + NAD+ <=> 1-Naphthaldehyde + NADH + H+ (R06917, EC 1.1.1.1). Catalysed by alcohol dehydrogenase, propanol-preferring: ACP_0589, adh (ACP_3493).
  (2-Naphthyl)methanol => 2-Naphthaldehyde. (2-Naphthyl)methanol + NAD+ <=> 2-Naphthaldehyde + NADH + H+ (R06927, EC 1.1.1.1). Catalysed by alcohol dehydrogenase, propanol-preferring: ACP_0589, adh.

The pathway described above: Degradation of aromatic compounds - Acidobacterium capsulatum
KEGG pathway aca01220
Class: Pathway map

Microorganisms are known to be capable of degrading diverse chemical substances including man-made chemicals in the environment that are mostly aromatic compounds. This diagram illustrates combination patterns of reaction modules for biodegradation of aromatic compounds, consisting of three main types of ring dihydroxylation modules, followed by meta- or ortho-cleavage modules, together with an optional preprocessing module for converting methyl group to carboxyl group on the aromatic ring.
